Tyrosine metabolism in Salmonella enterica subsp enterica serovar Newport str CVM 21554
Subsystem of AGORA2 Salmonella enterica subsp enterica serovar Newport str CVM 21554, a genome-scale metabolic model of Salmonella enterica subsp enterica serovar Newport str CVM 21554, version 2.01. It holds 8 reactions and 11 genes.

1. 4 carboxy 2 hydroxymuconate 6 semialdehyde dehydrogenase (4C2HM6SADH), EC 1.1.1.312
   5-Carboxymethyl-2-hydroxymuconate semialdehyde + H2O + NAD+ → 5-Carboxymethyl-2-hydroxymuconate + 2 H+ + NADH  (cytosol)
   Genes: SEEN554_07960
   MetaNetX MNXR56603

2. 5 carboxymethyl 2 hydroxymuconate delta isomerase (5CM2HMUDI), EC 5.3.3.10
   5-Carboxymethyl-2-hydroxymuconate ⇌ 5-Carboxy-2-oxohept-3-enedioate  (cytosol)
   Genes: SEEN554_07950
   MetaNetX MNXR81415

3. Arogenate dehydrogenase (NAD+) (L_AROND), EC 1.3.1.43
   L-Arogenate + NAD+ ⇌ CO2 + NADH + L-tyrosine  (cytosol)
   Genes: 858308.3.3179_10_23.peg
   MetaNetX MNXR7251

4. 2-iminoacetate synthase (2IMZS)
   S-Adenosyl-L-methionine + NADPH + L-tyrosine ⇌ 5-Deoxyadenosine + H+ + Iminoglycine + L-methionine + NADP+ + p-Cresol  (cytosol)
   Genes: 858308.3.457.peg

5. Tyrosine Transaminase (TYRTA), EC 2.6.1.1, 2.6.1.5, 2.6.1.57, 2.6.1.9
   2-Oxoglutarate + L-tyrosine ⇌ 3-(4-hydroxyphenyl)pyruvate + L-glutamate  (cytosol)
   Genes: 858308.3.1676_21.peg or 858308.3.2229_20.peg or 858308.3.2589_21.peg or 858308.3.2758_16.peg or 858308.3.3075_21.peg
   KEGG R00734; MetaNetX MNXR105000

6. 2-oxo-hept-3-ene-1,7-dioate hydratase (OHEDH), EC 4.2.1.-
   2-Oxohept-3-ene-1,7-dioate + H2O → 2,4-Dihydroxyhept-2-enedioate  (cytosol)
   Genes: SEEN554_07945
   MetaNetX MNXR83522

7. 2,4-dihydroxyhept-2-ene-1,7-dioic acid aldolase (DHEDAA), EC 4.1.2.52
   2,4-Dihydroxyhept-2-enedioate → Pyruvate + Succinic semialdehyde  (cytosol)
   Genes: SEEN554_07940
   MetaNetX MNXR59271

8. prephenate dehydrogenase (PPND), EC 1.3.1.12
   NAD+ + Prephenate → 3-(4-hydroxyphenyl)pyruvate + CO2 + NADH  (cytosol)
   Genes: 858308.3.3179_10_23.peg
   MetaNetX MNXR4402